One subsystem of Generated from BioCyc Pathway/Genome Database (bernardnguyen/RetSynth), a genome-scale metabolic model of an organism or community that the file does not name: 7 reactions and 3 genes.

- L-tryptophan + L-histidine + 2 ATP → histidyltryptophanyldiketopiperazine + 2 AMP + 2 diphosphate + 2 H+ in the CCO-CYTOSOL. RXN-16124 (EC 6.3.2.-), encoded by G-43807.
- histidyltryptophanyldiketopiperazine + dimethylallyl diphosphate → roquefortine D + diphosphate in the CCO-CYTOSOL. RXN-16126 (EC 2.5.1.-), encoded by G-43808.
- roquefortine D + NADH + H+ + oxygen → roquefortine C + NAD+ + 2 H2O in the CCO-CYTOSOL. RXN-16128-CPD-17380/NADH/PROTON/OXYGEN-MOLECULE//CPD-17381/NAD/WATER.59. (EC 1.14.21.-), encoded by G-43809.
- roquefortine D + NADPH + H+ + oxygen → roquefortine C + NADP+ + 2 H2O in the CCO-CYTOSOL. RXN-16128-CPD-17380/NADPH/PROTON/OXYGEN-MOLECULE//CPD-17381/NADP/WATER.61. (EC 1.14.21.-), encoded by G-43809.
- histidyltryptophanyldiketopiperazine + NADH + H+ + oxygen → dehydrohistidyltryptophanyldiketopiperazine + NAD+ + 2 H2O in the CCO-CYTOSOL. RXN-16125-CPD-17378/NADH/PROTON/OXYGEN-MOLECULE//CPD-17379/NAD/WATER.59. (EC 1.14.21.-), encoded by G-43809.
- dehydrohistidyltryptophanyldiketopiperazine + dimethylallyl diphosphate → roquefortine C + diphosphate in the CCO-CYTOSOL. RXN-16127 (EC 2.5.1.-), encoded by G-43808.
- histidyltryptophanyldiketopiperazine + NADPH + H+ + oxygen → dehydrohistidyltryptophanyldiketopiperazine + NADP+ + 2 H2O in the CCO-CYTOSOL. RXN-16125-CPD-17378/NADPH/PROTON/OXYGEN-MOLECULE//CPD-17379/NADP/WATER.61. (EC 1.14.21.-), encoded by G-43809.

Subsystem: PWY-7609, PWY-7605